Achromobacter xylosoxidans PCF1_G1387 (cristalzucsd/Achromobacter_xylosoxidans): Histidine metabolism
Organism: Achromobacter xylosoxidans
14 reactions and 18 genes.
The model file names no subsystems; reactions are grouped by the subsystem or pathway that their identifiers have in BiGG, VMH, KEGG or MetaCyc, so a group may be only a fragment of its pathway.

- Alpha-D-Ribose 5-phosphate + ATP <=> H+ + 5-Phospho-alpha-D-ribose 1-diphosphate + AMP in the cytoplasm. Phosphoribosylpyrophosphate synthetase (EC 2.7.6.1), encoded by fig|222.276.peg.4757.
- ATP + 5-Phospho-alpha-D-ribose 1-diphosphate => 1-(5-Phosphoribosyl)-ATP + Diphosphate in the cytoplasm. ATP phosphoribosyltransferase (EC 2.4.2.17), encoded by fig|222.276.peg.3787 and fig|222.276.peg.1975.
- 1-(5-Phosphoribosyl)-ATP + H2O => 1-(5-Phosphoribosyl)-AMP + H+ + Diphosphate in the cytoplasm. Phosphoribosyl-ATP pyrophosphatase (EC 3.6.1.31), encoded by fig|222.276.peg.3795.
- 1-(5-Phosphoribosyl)-AMP + H2O => 1-(5-Phosphoribosyl)-5-[(5-phosphoribosylamino)methylideneamino]imidazole-4-carboxamide in the cytoplasm. Phosphoribosyl-AMP cyclohydrolase (EC 3.5.4.19), encoded by fig|222.276.peg.3794.
- 1-(5-Phosphoribosyl)-5-[(5-phosphoribosylamino)methylideneamino]imidazole-4-carboxamide <=> 5-[(5-phospho-1-deoxyribulos-1-ylamino)methylideneamino]-1-(5-phosphoribosyl)imidazole-4-carboxamide in the cytoplasm. 1-(5-phosphoribosyl)-5-[(5-phosphoribosylamino)methylideneamino)imidazole-4-carboxamide isomerase (EC 5.3.1.16), encoded by fig|222.276.peg.3792.
- L-Glutamine + 5-[(5-phospho-1-deoxyribulos-1-ylamino)methylideneamino]-1-(5-phosphoribosyl)imidazole-4-carboxamide => H+ + 5-Amino-1-(5-Phospho-D-ribosyl)imidazole-4-carboxamide + D-erythro-1-(Imidazol-4-yl)glycerol 3-phosphate + L-Glutamate in the cytoplasm. Imidazole-glycerol-3-phosphate synthase (EC 4.1.3.-, 2.4.2.-), encoded by fig|222.276.peg.3791 and fig|222.276.peg.3793.
- D-erythro-1-(Imidazol-4-yl)glycerol 3-phosphate => 3-(Imidazol-4-yl)-2-oxopropyl phosphate + H2O in the cytoplasm. Imidazoleglycerol-phosphate dehydratase (EC 4.2.1.19), encoded by fig|222.276.peg.3790.
- L-Glutamate + 3-(Imidazol-4-yl)-2-oxopropyl phosphate => 2-Oxoglutarate + L-Histidinol phosphate in the cytoplasm. Histidinol-phosphate transaminase (EC 2.6.1.9), encoded by fig|222.276.peg.3789 or fig|222.276.peg.1980.
- L-Histidinol phosphate + H2O => Phosphate + L-Histidinol in the cytoplasm. Histidinol-phosphatase (EC 3.1.3.15), encoded by fig|222.276.peg.4620 or fig|222.276.peg.4046.
- 2 NAD+ + H2O + L-Histidinol => 3 H+ + L-Histidine + 2 NADH in the cytoplasm. Histidinol dehydrogenase (EC 1.1.1.23), encoded by fig|222.276.peg.3788.
- L-Histidine => Ammonium + Urocanate in the cytoplasm. Histidase r (EC 4.3.1.3), encoded by fig|222.276.peg.3698.
- H2O + Urocanate => 4-Imidazolone-5-propanoate in the cytoplasm. Urocanase (EC 4.2.1.49), encoded by fig|222.276.peg.3700.
- H2O + 4-Imidazolone-5-propanoate => N-Formimino-L-glutamate in the cytoplasm. 4 Imidazolone 5 propanoate propionase, encoded by fig|222.276.peg.3695.
- H2O + N-Formimino-L-glutamate => L-Glutamate + Formamide in the cytoplasm. N Formimino L glutamate formiminohydrolase, encoded by fig|222.276.peg.1430.